One subsystem of 1496.2548.PATRIC.KEGGprot.bhi (csbl/cdifficile_diet_interactions), a genome-scale metabolic model of an organism or community that the file does not name: 22 reactions and 14 genes.
The model file names no subsystems; reactions are grouped by the subsystem or pathway that their identifiers have in BiGG, VMH, KEGG or MetaCyc, so a group may be only a fragment of its pathway.
Gene identifiers with a prefix, such as cdf:CD630_19360, appear to be sequence matches in KEGG and can belong to other species.

1. ACCOACr, EC 6.4.1.2
   ATP + Acetyl-CoA + H2CO3 → Malonyl-CoA + ADP + Phosphate + H+  (cytosol)
   Genes: cdf:CD630_19360 or cdf:CD630_19390 or cdf:CD630_19380 or cdc:CD196_1817

2. Acyl-Coenzyme A Ligase, EC 6.2.1.3
   Palmitate + ATP + CoA → Palmitoyl-CoA + PPi + AMP + H+  (cytosol)
   Genes: bgm:CAL15_20670 or ipo:Ilyop_2170 or csr:Cspa_c50310

3. Trans Dodec-2-Enoyl-[Acp] Reductase, EC 1.3.1.9, 2.3.1.86
   Dodecanoyl-ACP + NAD ⇌ (2E)-Dodecenoyl-[acp] + NADH + 2 H+  (cytosol)
   Genes: cdf:CD630_11800

4. Fatty-Acid Synthase, EC 2.3.1.85, 2.3.1.86, 4.2.1.58
   D-3-Hydroxydodecanoyl-[acp] ⇌ H2O + (2E)-Dodecenoyl-[acp]  (cytosol)
   Genes: cdc:CD196_0140

5. Trans Oct-2-Enoyl-[Acp] Reductase, EC 1.3.1.9, 2.3.1.86
   Octanoyl-ACP + NAD ⇌ (2E)-Octenoyl-[acp] + NADH + H+  (cytosol)
   Genes: cdf:CD630_11800

6. Fatty-Acid Synthase, EC 2.3.1.85, 2.3.1.86, 4.2.1.58
   (R)-3-Hydroxyoctanoyl-[acyl-carrier protein] ⇌ H2O + (2E)-Octenoyl-[acp]  (cytosol)
   Genes: cdc:CD196_0140

7. Trans Hex-2-Enoyl-[Acp]-Reductase, EC 1.3.1.9, 2.3.1.86
   Hexanoyl-ACP + NAD ⇌ (2E)-Hexenoyl-[acp] + NADH + H+  (cytosol)
   Genes: cdf:CD630_11800

8. Fatty-Acid Synthase, EC 2.3.1.85, 2.3.1.86, 4.2.1.58
   D-3-Hydroxyhexanoyl-[acp] ⇌ H2O + (2E)-Hexenoyl-[acp]  (cytosol)
   Genes: cdc:CD196_0140

9. 3-Oxo-Dodecanoyl-[Acyl-Carrier Protein] Reductase, EC 1.1.1.100, 2.3.1.85, 2.3.1.86
   D-3-Hydroxydodecanoyl-[acp] + NADP ⇌ 3-oxododecanoyl-acp + NADPH  (cytosol)
   Genes: dwd:DSCW_59070 or cdc:CD196_2416 or bhy:BHWA1_00910 or cdc:CD196_1042

10. 3-oxo-dodecanoyl-[acyl-carrier protein] synthase, EC 2.3.1.179, 2.3.1.180, 2.3.1.41
   Decanoyl-ACP + Malonyl-acyl-carrierprotein- ⇌ CO2 + 3-oxododecanoyl-acp + ACP  (cytosol)
   Genes: cdf:CD630_11840

11. 3-oxo-hexanoyl-[acyl-carrier protein] synthase, EC 2.3.1.179, 2.3.1.180, 2.3.1.41
   Butyryl-ACP + Malonyl-acyl-carrierprotein- ⇌ CO2 + 3-Oxohexanoyl-[acp] + ACP  (cytosol)
   Genes: cdf:CD630_11840

12. 3-Hydroxyhexanoyl-[Acyl-Carrier Protein] Reductase, EC 1.1.1.100, 2.3.1.85, 2.3.1.86
   D-3-Hydroxyhexanoyl-[acp] + NADP ⇌ 3-Oxohexanoyl-[acp] + NADPH  (cytosol)
   Genes: dwd:DSCW_59070 or cdc:CD196_2416 or bhy:BHWA1_00910 or cdc:CD196_1042

13. 3-oxo-decanoyl-[acyl-carrier protein] synthase, EC 2.3.1.179, 2.3.1.180, 2.3.1.41
   Octanoyl-ACP + Malonyl-acyl-carrierprotein- ⇌ 3-oxodecanoyl-acp + CO2 + ACP  (cytosol)
   Genes: cdf:CD630_11840

14. Beta-Ketoacyl-Acp Synthetase, EC 2.3.1.179, 2.3.1.180, 2.3.1.41
   Dodecanoyl-ACP + Malonyl-acyl-carrierprotein- ⇌ CO2 + 3-oxotetradecanoyl-acp + ACP  (cytosol)
   Genes: cdf:CD630_11840

15. 3-Oxo-Meristoyl-[Acyl-Carrier Protein] Reductase, EC 1.1.1.100, 2.3.1.85, 2.3.1.86
   HMA + NADP ⇌ 3-oxotetradecanoyl-acp + NADPH  (cytosol)
   Genes: dwd:DSCW_59070 or cdc:CD196_2416 or bhy:BHWA1_00910 or cdc:CD196_1042

16. 3-oxo-octanoyl-[acyl-carrier protein] synthase, EC 2.3.1.179, 2.3.1.180, 2.3.1.41
   H+ + Hexanoyl-ACP + Malonyl-acyl-carrierprotein- ⇌ 3-oxooctanoyl-acp + CO2 + ACP  (cytosol)
   Genes: cdf:CD630_11840

17. Acetoacetyl-[Acyl-Carrier Protein] Synthase, EC 2.3.1.179, 2.3.1.180, 2.3.1.41
   Acetyl-ACP + Malonyl-acyl-carrierprotein- ⇌ Acetoacetyl-ACP + CO2 + ACP  (cytosol)
   Genes: cdf:CD630_11840

18. 3-Oxoacyl-[Acyl-Carrier-Protein] Synthase Homolog, EC 2.3.1.-, 2.3.1.179, 2.3.1.41
   hexadecanoyl-acp + H+ + Malonyl-acyl-carrierprotein- ⇌ 3-Oxostearoyl-[acp] + CO2 + ACP  (cytosol)
   Genes: cdf:CD630_11840

19. Fatty-Acid Synthase, EC 2.3.1.85, 2.3.1.86, 4.2.1.58
   (R)-3-Hydroxydecanoyl-[acyl-carrier protein] ⇌ (2E)-Decenoyl-[acp] + H2O + H+  (cytosol)
   Genes: cdc:CD196_0140

20. Crotonoyl-[Acyl-Carrier-Protein] Hydratase, EC 4.2.1.58
   (R)-3-Hydroxybutanoyl-[acyl-carrier protein] ⇌ But-2-enoyl-[acyl-carrier protein] + H2O  (cytosol)
   Genes: cdc:CD196_0140

21. Fatty-Acid Synthase, EC 2.3.1.85, 2.3.1.86, 4.2.1.59
   HMA ⇌ (2E)-Tetradecenoyl-[acp] + H2O  (cytosol)
   Genes: cdc:CD196_0140

22. Fatty-Acid Synthase, EC 2.3.1.85, 2.3.1.86, 4.2.1.61
   R-3-hydroxypalmitoyl-acyl-carrierprotein- + 2 H+ ⇌ (2E)-Hexadecenoyl-[acp] + H2O  (cytosol)
   Genes: cdc:CD196_0140

Genes: cdf:CD630_19360, cdf:CD630_19390, cdf:CD630_19380, cdc:CD196_1817, bgm:CAL15_20670, ipo:Ilyop_2170, csr:Cspa_c50310, cdf:CD630_11800, dwd:DSCW_59070, cdc:CD196_2416, bhy:BHWA1_00910, cdc:CD196_1042, cdc:CD196_0140, cdf:CD630_11840

Subsystem: Fatty acid biosynthesis